Metabolic pathways - Granulicella mallensis (part 7 of 7)
KEGG pathway gma01100
Organism: Granulicella mallensis (Prokaryotes > Bacteria > Acidobacteriota > Granulicella)
Projected from a reference pathway through KEGG orthologs, so not all of it need apply to this organism.

## Further reactions
  Raffinose <=> Stachyose. Stachyose + H2O <=> Raffinose + D-Galactose (R03634, EC 3.2.1.22). Catalysed by alpha-galactosidase: AciX8_0850, AciX8_0890, AciX8_0954, AciX8_2438, AciX8_2696, AciX8_2697, AciX8_3428, AciX8_3580, AciX8_4018, AciX8_4774.
  sn-Glycerol 3-phosphate <=> Glycerone phosphate. sn-Glycerol 3-phosphate + NAD+ <=> Glycerone phosphate + NADH + H+ (R00842, EC 1.1.1.94). Catalysed by glycerol-3-phosphate dehydrogenase (NAD(P)+): AciX8_1204.
  sn-Glycerol 3-phosphate <=> Glycerone phosphate. sn-Glycerol 3-phosphate + NADP+ <=> Glycerone phosphate + NADPH + H+ (R00844, EC 1.1.1.94). Catalysed by glycerol-3-phosphate dehydrogenase (NAD(P)+): AciX8_1204.
  sn-Glycerol 3-phosphate <=> Glycerol. ATP + Glycerol <=> ADP + sn-Glycerol 3-phosphate (R00847, EC 2.7.1.30). Catalysed by glycerol kinase: AciX8_2529.
  sn-Glycerol 3-phosphate <=> Glycerone phosphate. sn-Glycerol 3-phosphate + FAD <=> Glycerone phosphate + FADH2 (R00848, EC 1.1.5.3). Catalysed by glycerol-3-phosphate dehydrogenase: AciX8_2530.
  sn-Glycerol 3-phosphate <=> 1-Acyl-sn-glycerol 3-phosphate. Acyl phosphate + sn-Glycerol 3-phosphate <=> 1-Acyl-sn-glycerol 3-phosphate + Orthophosphate (R12241, EC 2.3.1.275). Catalysed by acyl phosphate:glycerol-3-phosphate acyltransferase: AciX8_1205.
  N-Acetyl-D-glucosamine 6-phosphate <=> D-Glucosamine 6-phosphate. N-Acetyl-D-glucosamine 6-phosphate + H2O <=> D-Glucosamine 6-phosphate + Acetate (R02059, EC 3.5.1.25). Catalysed by N-acetylglucosamine-6-phosphate deacetylase: AciX8_1739.
  N-Acetyl-D-glucosamine 6-phosphate <=> N-Acetyl-D-mannosamine 6-phosphate (R02087, EC 5.1.3.9). Catalysed by N-acylglucosamine-6-phosphate 2-epimerase: AciX8_2535.
  N-Acetyl-D-glucosamine 6-phosphate <=> N-Acetylmuramic acid 6-phosphate. (R)-Lactate + N-Acetyl-D-glucosamine 6-phosphate <=> N-Acetylmuramic acid 6-phosphate + H2O (R08555, EC 4.2.1.126). Catalysed by N-acetylmuramic acid 6-phosphate etherase: AciX8_0459, AciX8_2154.
  Phytic acid <=> Inositol 1,2,3,5,6-pentakisphosphate. Phytic acid + H2O <=> Inositol 1,2,3,5,6-pentakisphosphate + Orthophosphate (R03372, EC 3.1.3.26). Catalysed by 4-phytase / acid phosphatase: AciX8_0270.
  Lactosylceramide <=> Globotriaosylceramide. H2O + Globotriaosylceramide <=> D-Galactose + Lactosylceramide (R05961, EC 3.2.1.22). Catalysed by alpha-galactosidase: AciX8_0850, AciX8_0890, AciX8_0954, AciX8_2438, AciX8_2696, AciX8_2697, AciX8_3428, AciX8_3580, AciX8_4018, AciX8_4774.
  Globotriaosylceramide <=> Globoside. H2O + Globoside <=> N-Acetyl-D-galactosamine + Globotriaosylceramide (R05963, EC 3.2.1.52). Catalysed by hexosaminidase: AciX8_1740, AciX8_2247, AciX8_2525, AciX8_4081, AciX8_4118.
  GM3 <=> GM2. GM2 + H2O <=> GM3 + N-Acetyl-D-galactosamine (R06004, EC 3.2.1.52). Catalysed by hexosaminidase: AciX8_1740, AciX8_2247, AciX8_2525, AciX8_4081, AciX8_4118.
  Pectate <=> D-Galacturonate. Pectate + H2O <=> D-Galacturonate + Pectate (R01982, EC 3.2.1.15). Catalysed by polygalacturonase: AciX8_1977, AciX8_3792.
  4-(4-Deoxy-alpha-D-gluc-4-enuronosyl)-D-galacturonate <=> 5-Dehydro-4-deoxy-D-glucuronate. 4-(4-Deoxy-alpha-D-gluc-4-enuronosyl)-D-galacturonate <=> 2 5-Dehydro-4-deoxy-D-glucuronate (R04382, EC 4.2.2.6). Catalysed by oligogalacturonide lyase: AciX8_2324, AciX8_2330.
  5-Dehydro-4-deoxy-D-glucuronate <=> (4S)-4,6-Dihydroxy-2,5-dioxohexanoate (R04383, EC 5.3.1.17). Catalysed by 4-deoxy-L-threo-5-hexosulose-uronate ketol-isomerase: AciX8_3660.
  Digalacturonate <=> 4-Deoxy-L-threo-hex-4-enopyranuronate. Digalacturonate <=> 4-Deoxy-L-threo-hex-4-enopyranuronate + D-Galacturonate (R13198, EC 4.2.2.6). Catalysed by oligogalacturonide lyase: AciX8_2324, AciX8_2330.
  4-Deoxy-L-threo-hex-4-enopyranuronate <=> 5-Dehydro-4-deoxy-D-glucuronate (R13196, EC 4.2.99.25). Catalysed by unsaturated pyranuronate lyase: AciX8_3328.
  Ethanolamine <=> Acetaldehyde. Ethanolamine <=> Acetaldehyde + Ammonia (R00749, EC 4.3.1.7). Catalysed by ethanolamine ammonia-lyase large subunit: AciX8_4606; ethanolamine ammonia-lyase small subunit: AciX8_4607.
  CDP-diacylglycerol <=> Phosphatidylglycerophosphate. CDP-diacylglycerol + sn-Glycerol 3-phosphate <=> CMP + Phosphatidylglycerophosphate (R01801, EC 2.7.8.5). Catalysed by CDP-diacylglycerol---glycerol-3-phosphate 3-phosphatidyltransferase: AciX8_0802.
  Phosphatidylglycerophosphate <=> Phosphatidylglycerol. Phosphatidylglycerophosphate + H2O <=> Phosphatidylglycerol + Orthophosphate (R02029, EC 3.1.3.27). Catalysed by phosphatidylglycerophosphatase A: AciX8_1210.
  CDP-diacylglycerol + Phosphatidylglycerol <=> Cardiolipin. Phosphatidylglycerol + CDP-diacylglycerol <=> Cardiolipin + CMP (R02030, EC 2.7.8.41). Catalysed by cardiolipin synthase (CMP-forming): AciX8_0503.
  D-Glucose 6-phosphate <=> D-Glucose. ATP + D-Glucose <=> ADP + D-Glucose 6-phosphate (R00299, EC 2.7.1.2). Catalysed by glucokinase: AciX8_4351, AciX8_4658; glucokinase: AciX8_2703.
  D-Glucose 6-phosphate <=> D-Fructose 6-phosphate (R00771, EC 5.3.1.9). Catalysed by glucose-6-phosphate isomerase: AciX8_3047.
  D-Glucose 6-phosphate <=> 1D-myo-Inositol 3-phosphate (R07324, EC 5.5.1.4). Catalysed by myo-inositol-1-phosphate synthase: AciX8_3349.
  Lactosylceramide <=> Glucosylceramide. Lactosylceramide + H2O <=> Glucosylceramide + D-Galactose (R03355, EC 3.2.1.23). Catalysed by beta-galactosidase: AciX8_1122, AciX8_2297, AciX8_2298, AciX8_3430, AciX8_3505, AciX8_3508, AciX8_3725, AciX8_3813, AciX8_3828.
  Lactosylceramide sulfate <=> Gangliotriaosylceramide-II3 sulfate. Gangliotriaosylceramide-II3 sulfate + H2O <=> Lactosylceramide sulfate + N-Acetyl-D-galactosamine (R12963, EC 3.2.1.52). Catalysed by hexosaminidase: AciX8_1740, AciX8_2247, AciX8_2525, AciX8_4081, AciX8_4118.
  Glutathione <=> Cys-Gly. Glutathione + H2O <=> Cys-Gly + L-Glutamate (R00494, EC 3.4.19.13). Catalysed by gamma-glutamyltranspeptidase / glutathione hydrolase: AciX8_0051, AciX8_2435.
  Cys-Gly <=> Glycine + L-Cysteine. Cys-Gly + H2O <=> L-Cysteine + Glycine (R00899, EC 3.4.11.1). Catalysed by leucyl aminopeptidase: AciX8_1782.
  Glutathione <=> (5-L-Glutamyl)-L-amino acid. Glutathione + L-Amino acid <=> Cys-Gly + (5-L-Glutamyl)-L-amino acid (R01262, EC 2.3.2.2). Catalysed by gamma-glutamyltranspeptidase / glutathione hydrolase: AciX8_0051, AciX8_2435.
  R-S-Glutathione <=> R-S-Cysteinylglycine. R-S-Glutathione + H2O <=> R-S-Cysteinylglycine + L-Glutamate (R03916, EC 2.3.2.2). Catalysed by gamma-glutamyltranspeptidase / glutathione hydrolase: AciX8_0051, AciX8_2435.
  R-S-Cysteinylglycine <=> S-Substituted L-cysteine. R-S-Cysteinylglycine + H2O <=> S-Substituted L-cysteine + Glycine (R04951, EC 3.4.11.1). Catalysed by leucyl aminopeptidase: AciX8_1782.
  Glutathione disulfide <=> Glutathione. Hydrogen peroxide + 2 Glutathione <=> Glutathione disulfide + 2 H2O (R00274, EC 1.11.1.9). Catalysed by glutathione peroxidase: AciX8_2287, AciX8_2759, AciX8_2858.
  L-Fucose <=> L-Fucono-1,5-lactone. L-Fucose + NAD+ <=> L-Fucono-1,5-lactone + NADH + H+ (R08926, EC 1.1.1.122). Catalysed by D-threo-aldose 1-dehydrogenase: AciX8_1652, AciX8_3494.
  L-Fucono-1,5-lactone <=> L-Fuconate. L-Fucono-1,5-lactone + H2O <=> L-Fuconate (R10689, EC 3.1.1.120). Catalysed by L-fucono-1,5-lactonase: AciX8_2490.
  Nitroalkane <=> Nitrite. Ethylnitronate + Oxygen + Reduced FMN <=> Acetaldehyde + Nitrite + FMN + H2O (R00025, EC 1.13.12.16). Catalysed by nitronate monooxygenase: AciX8_3025.
  Peptide <=> L-Proline. Peptide + H2O <=> L-Proline + Peptide (R00135, EC 3.4.11.5). Catalysed by proline iminopeptidase: AciX8_1918, AciX8_2393.
  4-Hydroxy-2-oxoglutarate <=> Glyoxylate. 4-Hydroxy-2-oxoglutarate <=> Pyruvate + Glyoxylate (R00470, EC 4.1.3.16, 4.1.3.42). Catalysed by 2-dehydro-3-deoxyphosphogluconate aldolase / (4S)-4-hydroxy-2-oxoglutarate aldolase: AciX8_3658; 4-hydroxy-2-oxoglutarate aldolase: AciX8_1331.
  L-Asparagine <=> L-Aspartate. L-Asparagine + H2O <=> L-Aspartate + Ammonia (R00485, EC 3.5.1.1). Catalysed by L-asparaginase / beta-aspartyl-peptidase: AciX8_0036.
  L-Asparagine <=> L-Aspartate. ATP + L-Aspartate + L-Glutamine + H2O <=> AMP + Diphosphate + L-Asparagine + L-Glutamate (R00578, EC 6.3.5.4). Catalysed by asparagine synthase (glutamine-hydrolysing): AciX8_1497.
  ITP <=> IMP. ITP + H2O <=> IMP + Diphosphate (R00720, EC 3.6.1.66). Catalysed by XTP/dITP diphosphohydrolase: AciX8_1304; nucleoside triphosphate diphosphatase: AciX8_2724.
  ITP <=> IDP. ATP + IDP <=> ADP + ITP (R00722, EC 2.7.4.6). Catalysed by nucleoside-diphosphate kinase: AciX8_0623.
  Ethanol <=> Acetaldehyde. Ethanol + NADP+ <=> Acetaldehyde + NADPH + H+ (R00746, EC 1.1.1.2). Catalysed by alcohol dehydrogenase (NADP+): AciX8_0360; alcohol dehydrogenase (NADP+): AciX8_0817.
  Ethanol <=> Acetaldehyde. Ethanol + NAD+ <=> Acetaldehyde + NADH + H+ (R00754, EC 1.1.1.1). Catalysed by alcohol dehydrogenase, propanol-preferring: AciX8_2812.
  D-Sorbitol <=> D-Fructose. D-Sorbitol + NAD+ <=> D-Fructose + NADH + H+ (R00875, EC 1.1.1.14). Catalysed by L-iditol 2-dehydrogenase: AciX8_1351, AciX8_2611, AciX8_3513.
  Dolichyl phosphate D-mannose <=> GDP-mannose + Dolichyl phosphate. GDP-mannose + Dolichyl phosphate <=> GDP + Dolichyl phosphate D-mannose (R01009, EC 2.4.1.83). Catalysed by dolichol-phosphate mannosyltransferase: AciX8_3532.
  D-Ribose <=> D-Ribose 5-phosphate. ATP + D-Ribose <=> ADP + D-Ribose 5-phosphate (R01051, EC 2.7.1.15). Catalysed by ribokinase: AciX8_0775, AciX8_3115, AciX8_4113.
  ADP-ribose <=> D-Ribose 5-phosphate. ADP-ribose + H2O <=> AMP + D-Ribose 5-phosphate (R01054, EC 3.6.1.13, 3.6.1.-). Catalysed by ADP-ribose diphosphatase: AciX8_2747.
  Acyl-[acyl-carrier protein] <=> trans-2,3-Dehydroacyl-[acyl-carrier protein]. Acyl-[acyl-carrier protein] + NADP+ <=> trans-2,3-Dehydroacyl-[acyl-carrier protein] + NADPH + H+ (R01404, EC 1.3.1.10). Catalysed by enoyl-[acyl-carrier protein] reductase I: AciX8_2740.
  5-Methylcytosine <=> Thymine. 5-Methylcytosine + H2O <=> Thymine + Ammonia (R01411, EC 3.5.4.1). Catalysed by cytosine/creatinine deaminase: AciX8_0196.
  1,4-beta-D-Xylan <=> D-Xylose. D-Xylose + 1,4-beta-D-Xylan <=> 1,4-beta-D-Xylan + H2O (R01433, EC 3.2.1.37). Catalysed by xylan 1,4-beta-xylosidase: AciX8_2015, AciX8_3604, AciX8_4257, AciX8_4258.
  D-Xylose <=> Xylitol. Xylitol + Oxygen <=> D-Xylose + Hydrogen peroxide (R07152, EC 1.1.3.41). Catalysed by alditol oxidase: AciX8_2661.
  Cob(I)alamin <=> Cobamide coenzyme. ATP + Cob(I)alamin <=> Triphosphate + Cobamide coenzyme (R01492, EC 2.5.1.17). Catalysed by cob(I)alamin adenosyltransferase: AciX8_3094.
  Pyridoxal <=> Pyridoxine. Pyridoxine + NADP+ <=> Pyridoxal + NADPH + H+ (R01708, EC 1.1.1.65). Catalysed by pyridoxine 4-dehydrogenase: AciX8_3102, AciX8_3493, AciX8_4547.
  (R)-S-Lactoylglutathione <=> (R)-Lactate. (R)-S-Lactoylglutathione + H2O <=> Glutathione + (R)-Lactate (R01736, EC 3.1.2.6). Catalysed by hydroxyacylglutathione hydrolase: AciX8_2391.
  O-Acetyl-L-homoserine <=> L-Homoserine. Acetyl-CoA + L-Homoserine <=> CoA + O-Acetyl-L-homoserine (R01776, EC 2.3.1.31). Catalysed by homoserine O-acetyltransferase/O-succinyltransferase: AciX8_3150, AciX8_3519.
  Imidazole-4-acetaldehyde <=> Imidazole-4-acetate. Imidazole-4-acetaldehyde + NAD+ + H2O <=> Imidazole-4-acetate + NADH + H+ (R04065, EC 1.2.1.3). Catalysed by aldehyde dehydrogenase (NAD+): AciX8_3408.
  Mannitol <=> D-Mannitol 1-phosphate. D-Mannitol 1-phosphate + H2O <=> Mannitol + Orthophosphate (R02167, EC 3.1.3.22). Catalysed by mannitol-1-/sugar-/sorbitol-6-phosphatase: AciX8_2106, AciX8_3368.
  Nicotinamide-beta-riboside <=> Nicotinamide. Nicotinamide-beta-riboside + Orthophosphate <=> Nicotinamide + alpha-D-Ribose 1-phosphate (R02294, EC 2.4.2.1). Catalysed by purine-nucleoside phosphorylase: AciX8_1080.
  Nicotinamide D-ribonucleotide <=> NAD+. NAD+ + H2O <=> AMP + Nicotinamide D-ribonucleotide (R00103, EC 3.6.1.9). Catalysed by nucleoside triphosphate diphosphatase: AciX8_2724.
  Nicotinamide D-ribonucleotide <=> NAD+. ATP + Nicotinamide D-ribonucleotide <=> Diphosphate + NAD+ (R00137, EC 2.7.7.18). Catalysed by nicotinate-nucleotide adenylyltransferase: AciX8_4865.
  L-Rhamnose <=> L-Rhamnulose (R02437, EC 5.3.1.14). Catalysed by L-rhamnose isomerase / sugar isomerase: AciX8_1113.
  L-Rhamnulose <=> L-Rhamnulose 1-phosphate. ATP + L-Rhamnulose <=> ADP + L-Rhamnulose 1-phosphate (R03014, EC 2.7.1.5). Catalysed by rhamnulokinase: AciX8_1116.
  2,4-Diketo-3-deoxy-L-fuconate <=> (S)-Lactate. 2,4-Diketo-3-deoxy-L-fuconate + H2O <=> (S)-Lactate + Pyruvate (R10691, EC 3.7.1.26). Catalysed by 2,4-didehydro-3-deoxy-L-rhamnonate hydrolase: AciX8_0083.
  Deoxycytidine <=> Deoxyuridine. Deoxycytidine + H2O <=> Deoxyuridine + Ammonia (R02485, EC 3.5.4.5). Catalysed by cytidine deaminase: AciX8_1087.
  Deoxyuridine <=> dUMP. ATP + Deoxyuridine <=> ADP + dUMP (R02099, EC 2.7.1.21). Catalysed by thymidine kinase: AciX8_0615.
  Deoxyuridine <=> Uracil. Deoxyuridine + Orthophosphate <=> Uracil + 2-Deoxy-D-ribose 1-phosphate (R02484, EC 2.4.2.4, 2.4.2.1). Catalysed by thymidine phosphorylase: AciX8_1086; purine-nucleoside phosphorylase: AciX8_1080.
  beta-D-Fructose 6-phosphate <=> alpha-D-Glucose 6-phosphate. alpha-D-Glucose 6-phosphate <=> beta-D-Fructose 6-phosphate (R02740, EC 5.3.1.9). Catalysed by glucose-6-phosphate isomerase: AciX8_3047.
  2-Deoxy-D-ribose 5-phosphate <=> D-Glyceraldehyde 3-phosphate. 2-Deoxy-D-ribose 5-phosphate <=> D-Glyceraldehyde 3-phosphate + Acetaldehyde (R01066, EC 4.1.2.4). Catalysed by deoxyribose-phosphate aldolase: AciX8_3407.
  2-Deoxy-D-ribose 5-phosphate <=> Deoxyribose. 2-Deoxy-D-ribose 5-phosphate + ADP <=> Deoxyribose + ATP (R02750, EC 2.7.1.15). Catalysed by ribokinase: AciX8_0775, AciX8_3115, AciX8_4113.
  3-Oxoacyl-[acyl-carrier protein] <=> (3R)-3-Hydroxyacyl-[acyl-carrier protein]. (3R)-3-Hydroxyacyl-[acyl-carrier protein] + NADP+ <=> 3-Oxoacyl-[acyl-carrier protein] + NADPH + H+ (R02767, EC 1.1.1.100). Catalysed by 3-oxoacyl-[acyl-carrier protein] reductase: AciX8_0105, AciX8_0122, AciX8_0144, AciX8_0280, AciX8_0281, AciX8_0286, AciX8_0364, AciX8_0632, AciX8_0795, AciX8_1048, AciX8_1610, AciX8_1868, AciX8_2067, AciX8_2169, AciX8_2178.
  (3R)-3-Hydroxyacyl-[acyl-carrier protein] <=> trans-2,3-Dehydroacyl-[acyl-carrier protein]. (3R)-3-Hydroxyacyl-[acyl-carrier protein] <=> trans-2,3-Dehydroacyl-[acyl-carrier protein] + H2O (R10208, EC 4.2.1.59). Catalysed by 3-hydroxyacyl-[acyl-carrier-protein] dehydratase: AciX8_0366.
  UDP-N-acetylmuramoyl-L-alanine <=> UDP-N-acetylmuramoyl-L-alanyl-D-glutamate. ATP + UDP-N-acetylmuramoyl-L-alanine + D-Glutamate <=> ADP + Orthophosphate + UDP-N-acetylmuramoyl-L-alanyl-D-glutamate (R02783, EC 6.3.2.9). Catalysed by UDP-N-acetylmuramoylalanine--D-glutamate ligase: AciX8_3881.
  UDP-N-acetylmuramoyl-L-alanyl-gamma-D-glutamyl-L-lysine <=> UDPMurNAc(oyl-L-Ala-D-gamma-Glu-L-Lys-D-Ala-D-Ala). ATP + UDP-N-acetylmuramoyl-L-alanyl-gamma-D-glutamyl-L-lysine + D-Alanyl-D-alanine <=> ADP + Orthophosphate + UDPMurNAc(oyl-L-Ala-D-gamma-Glu-L-Lys-D-Ala-D-Ala) (R04573, EC 6.3.2.10). Catalysed by UDP-N-acetylmuramoyl-tripeptide--D-alanyl-D-alanine ligase: AciX8_3883.
  UDPMurNAc(oyl-L-Ala-D-gamma-Glu-L-Lys-D-Ala-D-Ala) <=> MurAc(oyl-L-Ala-D-gamma-Glu-L-Lys-D-Ala-D-Ala)-diphospho-undecaprenol. UDPMurNAc(oyl-L-Ala-D-gamma-Glu-L-Lys-D-Ala-D-Ala) + di-trans,poly-cis-Undecaprenyl phosphate <=> UMP + MurAc(oyl-L-Ala-D-gamma-Glu-L-Lys-D-Ala-D-Ala)-diphospho-undecaprenol (R05629, EC 2.7.8.13). Catalysed by phospho-N-acetylmuramoyl-pentapeptide-transferase: AciX8_3882.
  MurAc(oyl-L-Ala-D-gamma-Glu-L-Lys-D-Ala-D-Ala)-diphospho-undecaprenol <=> Undecaprenyl-diphospho-N-acetylmuramoyl-(N-acetylglucosamine)-L-alanyl-gamma-D-glutamyl-L-lysyl-D-alanyl-D-alanine. MurAc(oyl-L-Ala-D-gamma-Glu-L-Lys-D-Ala-D-Ala)-diphospho-undecaprenol + UDP-N-acetyl-alpha-D-glucosamine <=> Undecaprenyl-diphospho-N-acetylmuramoyl-(N-acetylglucosamine)-L-alanyl-gamma-D-glutamyl-L-lysyl-D-alanyl-D-alanine + UDP (R05662, EC 2.4.1.227). Catalysed by UDP-N-acetylglucosamine--N-acetylmuramyl-(pentapeptide) pyrophosphoryl-undecaprenol N-acetylglucosamine transferase: AciX8_3879.
  XTP <=> Xanthosine 5'-phosphate. XTP + H2O <=> Xanthosine 5'-phosphate + Diphosphate (R02720, EC 3.6.1.66). Catalysed by XTP/dITP diphosphohydrolase: AciX8_1304.
  Pantetheine <=> Pantetheine 4'-phosphate. ATP + Pantetheine <=> ADP + Pantetheine 4'-phosphate (R02971, EC 2.7.1.33). Catalysed by type III pantothenate kinase: AciX8_4628.
  UDP-N-acetylmuramoyl-L-alanine <=> UDP-N-acetylmuramate. ATP + UDP-N-acetylmuramate + L-Alanine <=> ADP + Orthophosphate + UDP-N-acetylmuramoyl-L-alanine (R03193, EC 6.3.2.8). Catalysed by UDP-N-acetylmuramate--alanine ligase: AciX8_3875.
  4-Trimethylammoniobutanal <=> 4-Trimethylammoniobutanoate. 4-Trimethylammoniobutanal + NAD+ + H2O <=> 4-Trimethylammoniobutanoate + NADH + H+ (R03283, EC 1.2.1.3). Catalysed by aldehyde dehydrogenase (NAD+): AciX8_3408.
  2',3'-Cyclic AMP <=> 3'-AMP. 2',3'-Cyclic AMP + H2O <=> 3'-AMP (R03537, EC 3.1.4.16). Catalysed by 2',3'-cyclic-nucleotide 2'-phosphodiesterase: AciX8_1372.
  2',3'-Cyclic UMP <=> 3'-UMP. 2',3'-Cyclic UMP + H2O <=> 3'-UMP (R03538, EC 3.1.4.16). Catalysed by 2',3'-cyclic-nucleotide 2'-phosphodiesterase: AciX8_1372.
  Cyanate <=> Carbamate. Cyanate + H+ + HCO3- <=> CO2 + Carbamate (R03546, EC 4.2.1.104). Catalysed by cyanate lyase: AciX8_0867.
  Carbamate <=> Carbamoyl phosphate. ATP + Carbamate <=> ADP + Carbamoyl phosphate (R01395, EC 6.3.5.5). Catalysed by carbamoyl-phosphate synthase large subunit: AciX8_1330; carbamoyl-phosphate synthase small subunit: AciX8_1327.
  L-Selenocysteine <=> L-Alanine + Hydrogen selenide. L-Selenocysteine + Reduced acceptor <=> Hydrogen selenide + L-Alanine + Acceptor (R03599, EC 4.4.1.16). Catalysed by cysteine desulfurase / selenocysteine lyase: AciX8_3987.
  Selenophosphoric acid <=> L-Selenocysteinyl-tRNA(Sec). L-Seryl-tRNA(Sec) + Selenophosphoric acid <=> L-Selenocysteinyl-tRNA(Sec) + Orthophosphate (R08219, EC 2.9.1.1). Catalysed by L-seryl-tRNA(Ser) seleniumtransferase: AciX8_3473.
  5,6-Dihydroxyindole <=> Indole-5,6-quinone. 2 5,6-Dihydroxyindole + Oxygen <=> 2 Indole-5,6-quinone + 2 H2O (R04884, EC 1.14.18.1). Catalysed by tyrosinase: AciX8_2382.
  2-Dehydro-3-deoxy-L-fuconate <=> L-Fuconate. L-Fuconate <=> 2-Dehydro-3-deoxy-L-fuconate + H2O (R03688, EC 4.2.1.68). Catalysed by L-fuconate dehydratase: AciX8_2700, AciX8_2945.
  Glutaminyl-tRNA <=> L-Glutamyl-tRNA(Gln). Glutaminyl-tRNA + L-Glutamate + Orthophosphate + ADP <=> L-Glutamyl-tRNA(Gln) + L-Glutamine + ATP + H2O (R03905, EC 6.3.5.7). Catalysed by aspartyl-tRNA(Asn)/glutamyl-tRNA(Gln) amidotransferase subunit A: AciX8_1442, AciX8_1443, AciX8_1445, AciX8_2313, AciX8_4522.
  2',3'-Cyclic CMP <=> 3'-CMP. 2',3'-Cyclic CMP + H2O <=> 3'-CMP (R03929, EC 3.1.4.16). Catalysed by 2',3'-cyclic-nucleotide 2'-phosphodiesterase: AciX8_1372.
  2-Aminoethylphosphonate <=> Phosphonoacetaldehyde. 2-Aminoethylphosphonate + Pyruvate <=> Phosphonoacetaldehyde + L-Alanine (R04152, EC 2.6.1.37). Catalysed by 2-aminoethylphosphonate-pyruvate transaminase: AciX8_0929.
  Globoside <=> alpha-D-Galactosyl-(1->4)-beta-D-galactosyl-(1->4)-beta-D-glucosyl-(1<->1)-ceramide. alpha-D-Galactosyl-(1->4)-beta-D-galactosyl-(1->4)-beta-D-glucosyl-(1<->1)-ceramide + N-Acetyl-D-galactosamine <=> Globoside + H2O (R04184, EC 3.2.1.52). Catalysed by hexosaminidase: AciX8_1740, AciX8_2247, AciX8_2525, AciX8_4081, AciX8_4118.
  alpha-D-Galactosyl-(1->4)-beta-D-galactosyl-(1->4)-beta-D-glucosyl-(1<->1)-ceramide <=> Lactosylceramide. alpha-D-Galactosyl-(1->4)-beta-D-galactosyl-(1->4)-beta-D-glucosyl-(1<->1)-ceramide + H2O <=> D-Galactose + Lactosylceramide (R03618, EC 3.2.1.22). Catalysed by alpha-galactosidase: AciX8_0850, AciX8_0890, AciX8_0954, AciX8_2438, AciX8_2696, AciX8_2697, AciX8_3428, AciX8_3580, AciX8_4018, AciX8_4774.
  O-1-Alk-1-enyl-2-acyl-sn-glycero-3-phosphoethanolamine <=> 1-Alkenyl-2-acylglycerol. O-1-Alk-1-enyl-2-acyl-sn-glycero-3-phosphoethanolamine + H2O <=> 1-Alkenyl-2-acylglycerol + Ethanolamine phosphate (R07381, EC 3.1.4.3). Catalysed by phospholipase C: AciX8_0092, AciX8_0545, AciX8_0779, AciX8_1252, AciX8_2214, AciX8_2507, AciX8_3998, AciX8_4162.
  N-Acetyl-D-galactosaminyl-(N-acetylneuraminyl)-D-galactosyl-D-glucosylceramide <=> GM3. N-Acetyl-D-galactosaminyl-(N-acetylneuraminyl)-D-galactosyl-D-glucosylceramide + H2O <=> GM3 + N-Acetyl-D-galactosamine (R04586, EC 3.2.1.52). Catalysed by hexosaminidase: AciX8_1740, AciX8_2247, AciX8_2525, AciX8_4081, AciX8_4118.
  5-Hydroxyindoleacetaldehyde <=> 5-Hydroxyindoleacetate. 5-Hydroxyindoleacetaldehyde + NAD+ + H2O <=> 5-Hydroxyindoleacetate + H+ + NADH (R04903, EC 1.2.1.3). Catalysed by aldehyde dehydrogenase (NAD+): AciX8_3408.
  5-Hydroxykynurenamine <=> 5-Hydroxykynurenine. 5-Hydroxykynurenamine + CO2 <=> 5-Hydroxykynurenine (R04909, EC 4.1.1.28). Catalysed by aromatic-L-amino-acid/L-tryptophan decarboxylase: AciX8_3755.
  Selenohomocysteine <=> L-Selenomethionine. Selenohomocysteine + 5-Methyltetrahydropteroyltri-L-glutamate <=> L-Selenomethionine + Tetrahydropteroyltri-L-glutamate (R09365, EC 2.1.1.13). Catalysed by 5-methyltetrahydrofolate--homocysteine methyltransferase: AciX8_3232, AciX8_3233; methionine synthase / methylenetetrahydrofolate reductase (NADH): AciX8_3395.
  L-Selenomethionine <=> Selenomethionyl-tRNA(Met). ATP + L-Selenomethionine + tRNA(Met) <=> AMP + Diphosphate + Selenomethionyl-tRNA(Met) (R04773, EC 6.1.1.10). Catalysed by methionyl-tRNA synthetase: AciX8_3386.
  D-Urobilinogen <=> Bilirubin beta-diglucuronide. Bilirubin beta-diglucuronide + 2 H2O + 3 Reduced acceptor <=> D-Urobilinogen + 2 D-Glucuronate + 3 Acceptor (R04979, EC 3.2.1.31). Catalysed by beta-glucuronidase: AciX8_2662.
  GA2 <=> Lactosylceramide. GA2 + H2O <=> Lactosylceramide + N-Acetyl-D-galactosamine (R03492, EC 3.2.1.52). Catalysed by hexosaminidase: AciX8_1740, AciX8_2247, AciX8_2525, AciX8_4081, AciX8_4118.
  2',3'-Cyclic GMP <=> Guanosine 3'-phosphate. 2',3'-Cyclic GMP + H2O <=> Guanosine 3'-phosphate (R05135, EC 3.1.4.16). Catalysed by 2',3'-cyclic-nucleotide 2'-phosphodiesterase: AciX8_1372.
  trans-3-Chloroacrylic acid <=> trans-3-Chloroallyl aldehyde. trans-3-Chloroallyl aldehyde + H2O <=> trans-3-Chloroacrylic acid + 2 H+ (R05237, EC 1.2.1.3). Catalysed by aldehyde dehydrogenase (NAD+): AciX8_3408.
  trans-3-Chloroallyl aldehyde <=> trans-3-Chloro-2-propene-1-ol. trans-3-Chloro-2-propene-1-ol + NAD+ <=> trans-3-Chloroallyl aldehyde + NADH + H+ (R05233, EC 1.1.1.1). Catalysed by alcohol dehydrogenase, propanol-preferring: AciX8_2812.
  cis-3-Chloroacrylic acid <=> cis-3-Chloroallyl aldehyde. cis-3-Chloroallyl aldehyde + H2O <=> cis-3-Chloroacrylic acid + 2 H+ (R05238, EC 1.2.1.3). Catalysed by aldehyde dehydrogenase (NAD+): AciX8_3408.
  cis-3-Chloroallyl aldehyde <=> cis-3-Chloro-2-propene-1-ol. cis-3-Chloro-2-propene-1-ol + NAD+ <=> cis-3-Chloroallyl aldehyde + NADH + H+ (R05234, EC 1.1.1.1). Catalysed by alcohol dehydrogenase, propanol-preferring: AciX8_2812.
  Chloroacetic acid <=> Chloroacetaldehyde. Chloroacetaldehyde + NAD+ + H2O <=> Chloroacetic acid + NADH + H+ (R05286, EC 1.2.1.3). Catalysed by aldehyde dehydrogenase (NAD+): AciX8_3408.
  cis-2-Chloro-4-carboxymethylenebut-2-en-1,4-olide <=> 2-Chloromaleylacetate. cis-2-Chloro-4-carboxymethylenebut-2-en-1,4-olide + H2O <=> 2-Chloromaleylacetate (R05511, EC 3.1.1.45). Catalysed by carboxymethylenebutenolidase: AciX8_2614, AciX8_4562.
  4-Chlorocatechol <=> 5-Chloro-2-hydroxymuconic semialdehyde. 4-Chlorocatechol + Oxygen <=> 5-Chloro-2-hydroxymuconic semialdehyde (R05406, EC 1.13.11.2). Catalysed by catechol 2,3-dioxygenase: AciX8_0797.
  Cobalt-precorrin 3 <=> Cobalt-precorrin 4. Cobalt-precorrin 3 + S-Adenosyl-L-methionine <=> Cobalt-precorrin 4 + S-Adenosyl-L-homocysteine (R05809, EC 2.1.1.131). Catalysed by precorrin-2 C20-methyltransferase / precorrin-3B C17-methyltransferase: AciX8_1797.
  L-Allothreonine <=> Glycine. L-Allothreonine <=> Glycine + Acetaldehyde (R06171, EC 4.1.2.48). Catalysed by threonine aldolase: AciX8_1632, AciX8_2340.
  4-Fluoromuconolactone <=> 2-Maleylacetate. 4-Fluoromuconolactone + H2O <=> 2-Maleylacetate + Hydrofluoric acid (R08121, EC 3.1.1.45). Catalysed by carboxymethylenebutenolidase: AciX8_2614, AciX8_4562.
  Linamarin <=> Acetone cyanohydrin. Linamarin + H2O <=> Acetone cyanohydrin + beta-D-Glucose (R10040, EC 3.2.1.21). Catalysed by beta-glucosidase: AciX8_1615, AciX8_1661, AciX8_2399, AciX8_2482, AciX8_2502, AciX8_2640, AciX8_2642, AciX8_2689, AciX8_3465, AciX8_3608, AciX8_3978, AciX8_4841; beta-glucosidase: AciX8_0007, AciX8_2222, AciX8_3829.
  L-Allothreonine <=> L-2-Amino-3-oxobutanoic acid. L-Allothreonine + NADP+ <=> L-2-Amino-3-oxobutanoic acid + NADPH + H+ (R10851, EC 1.1.1.381). Catalysed by 3-hydroxy acid dehydrogenase / malonic semialdehyde reductase: AciX8_0823.
  (S)-2-Aminobutanoate <=> 2-Oxobutanoate. (S)-2-Aminobutanoate + 2-Oxoglutarate <=> 2-Oxobutanoate + L-Glutamate (R10991, EC 2.6.1.42). Catalysed by branched-chain amino acid aminotransferase: AciX8_0599.
  H. pylori KDO2-lipid IVA <=> Stearoyl-KDO2-lipid IVA. Octadecanoyl-[acyl-carrier protein] + H. pylori KDO2-lipid IVA <=> Stearoyl-KDO2-lipid IVA + Acyl-carrier protein (R12193, EC 2.3.1.-). Catalysed by Kdo2-lipid IVA lauroyltransferase/acyltransferase: AciX8_3399.
  Acyl-[acyl-carrier protein] <=> Acyl phosphate. Acyl-[acyl-carrier protein] + Orthophosphate <=> Acyl phosphate + Acyl-carrier protein (R12240, EC 2.3.1.274). Catalysed by phosphate acyltransferase: AciX8_4370.
  Daidzin <=> Daidzein. Daidzin + H2O <=> Daidzein + beta-D-Glucose (R13051, EC 3.2.1.21). Catalysed by beta-glucosidase: AciX8_1615, AciX8_1661, AciX8_2399, AciX8_2482, AciX8_2502, AciX8_2640, AciX8_2642, AciX8_2689, AciX8_3465, AciX8_3608, AciX8_3978, AciX8_4841; beta-glucosidase: AciX8_0007, AciX8_2222, AciX8_3829.
  beta-L-Fucopyranose <=> L-Fucono-1,5-lactone. beta-L-Fucopyranose + NADP+ <=> L-Fucono-1,5-lactone + NADPH + H+ (R13105, EC 1.1.1.435). Catalysed by L-fucose dehydrogenase: AciX8_2947.
  Acyl-[acyl-carrier protein] + Malonyl-[acyl-carrier protein] <=> 3-Oxoacyl-[acyl-carrier protein] + CO2 + Acyl-carrier protein (R02768, EC 2.3.1.179). Catalysed by 3-oxoacyl-[acyl-carrier-protein] synthase II: AciX8_0346, AciX8_0977.

## Other genes on the map
  AciX8_2892: cytochrome c class I [K00412]
  AciX8_2808: ATPase, P-type (transporting), HAD superfamily, subfamily IC [K01535; EC 7.1.2.1]
  AciX8_1379: ATP synthase F0, [K02108]
  AciX8_2036: H+transporting two-sector ATPase B/B' subunit [K02109]
  AciX8_2037: H+transporting two-sector ATPase B/B' subunit [K02109]
  AciX8_1380: H+transporting two-sector ATPase [K02110]
  AciX8_2039: ATP synthase F1, alpha subunit [K02111; EC 7.1.2.2, 7.2.2.1]
  AciX8_2041: ATP synthase F1, beta subunit [K02112; EC 7.1.2.2, 7.2.2.1]
  AciX8_2038: ATP synthase F1, delta subunit [K02113]
  AciX8_2042: ATP synthase F1, epsilon subunit [K02114]
  AciX8_2040: ATP synthase F1, gamma subunit [K02115]
  AciX8_0184: cytochrome c oxidase, subunit I [K02274; EC 7.1.1.9]
  AciX8_1358: Cytochrome-c oxidase [K02274; EC 7.1.1.9]
  AciX8_2887: cytochrome c oxidase, subunit I [K02274; EC 7.1.1.9]
  AciX8_0183: cytochrome c oxidase, subunit II [K02275; EC 7.1.1.9]
  AciX8_1359: cytochrome c oxidase subunit II [K02275; EC 7.1.1.9]
  AciX8_1717: cytochrome c oxidase subunit II [K02275; EC 7.1.1.9]
  AciX8_2886: cytochrome c oxidase, subunit II [K02275; EC 7.1.1.9]
  AciX8_0185: cytochrome c oxidase subunit III [K02276; EC 7.1.1.9]
  AciX8_1357: cytochrome c oxidase subunit III [K02276; EC 7.1.1.9]
  AciX8_2888: cytochrome c oxidase subunit III [K02276; EC 7.1.1.9]
  AciX8_0186: caa(3)-type oxidase, subunit IV [K02277; EC 7.1.1.9]
  AciX8_2180: RbsD or FucU transport [K02431; EC 5.1.3.29]
  AciX8_0956: Glucosamine-6-phosphate deaminase [K02564; EC 3.5.99.6]
  AciX8_0516: lipopolysaccharide heptosyltransferase I [K02841; EC 2.4.99.23]
  AciX8_0597: NADH dehydrogenase (ubiquinone) [K03885; EC 1.6.5.9]
  AciX8_3921: penicillin-binding protein, 1A family [K05365; EC 2.4.99.28, 3.4.16.4]
  AciX8_2111: penicillin-binding protein, 1A family [K05366; EC 2.4.99.28, 3.4.16.4]
  AciX8_3870: penicillin-binding protein transpeptidase [K05515; EC 3.4.16.4]
  AciX8_3931: penicillin-binding protein 2 [K05515; EC 3.4.16.4]
  AciX8_0212: D-alanyl-D-alanine carboxypeptidase/D-alanyl-D-alanine-endopeptidase [K07259; EC 3.4.16.4, 3.4.21.-]
  AciX8_0446: Planctomycete cytochrome [K08738]
  AciX8_1355: cytochrome c class I [K08738]
  AciX8_2280: Planctomycete cytochrome [K08738]
  AciX8_2432: thiosulfate dehydrogenase (quinone) large subunit [K16937; EC 1.8.5.2]

## Modules complete in this genome
  Valine/isoleucine biosynthesis, pyruvate => valine / 2-oxobutanoate => isoleucine (M00019)
  Cysteine biosynthesis, serine => cysteine (M00021)
  Shikimate pathway, phosphoenolpyruvate + erythrose-4P => chorismate (M00022)
  Ornithine biosynthesis, glutamate => ornithine (M00028)
  Pyrimidine degradation, uracil => beta-alanine, thymine => 3-aminoisobutanoate (M00046)
  De novo purine biosynthesis, PRPP + glutamine => IMP (M00048)
  Adenine ribonucleotide biosynthesis, IMP => ADP,ATP (M00049)
  Guanine ribonucleotide biosynthesis, IMP => GDP,GTP (M00050)
  Pyrimidine ribonucleotide biosynthesis, UMP => UDP/UTP,CDP/CTP (M00052)
  beta-Oxidation, acyl-CoA synthesis (M00086)
  CMP-KDO biosynthesis, ribulose-5P => CMP-KDO (M00063)
  Histidine degradation, histidine => N-formiminoglutamate => glutamate (M00045)
  NADH:quinone oxidoreductase, prokaryotes (M00144)
  Citrate cycle, first carbon oxidation, oxaloacetate => 2-oxoglutarate (M00010)
  Glycolysis, core module involving three-carbon compounds (M00002)
  Gluconeogenesis, oxaloacetate => fructose-6P (M00003)
  Pentose phosphate pathway (Pentose phosphate cycle) (M00004)
  PRPP biosynthesis, ribose-5P => PRPP (M00005)
  Pentose phosphate pathway, oxidative phase, glucose-6P => ribulose-5P (M00006)
  Glycolysis (Embden-Meyerhof pathway), glucose => pyruvate (M00001)
  Pantothenate biosynthesis, valine/L-aspartate => pantothenate (M00119)
  Pentose phosphate pathway, non-oxidative phase, fructose-6P => ribose-5P (M00007)
  Entner-Doudoroff pathway, glucose-6P => glyceraldehyde-3P + pyruvate (M00008)
  Proline biosynthesis, glutamate => proline (M00015)
  Threonine biosynthesis, aspartate => homoserine => threonine (M00018)
  Coenzyme A biosynthesis, pantothenate => CoA (M00120)
  Cytochrome c oxidase, prokaryotes (M00155)
  UDP-Glc biosynthesis, Glc => UDP-Glc (M00549)
  Glycine cleavage system (M00621)
  Galactose degradation, Leloir pathway, galactose => alpha-D-glucose-1P (M00632)
  UDP-Gal biosynthesis, Gal => UDP-Gal (M00554)
  Isoleucine biosynthesis, threonine => 2-oxobutanoate => isoleucine (M00570)
  F-type ATPase, prokaryotes and chloroplasts (M00157)
  Leucine biosynthesis, 2-oxoisovalerate => 2-oxoisocaproate (M00432)
  Fatty acid biosynthesis, initiation (M00082)
  Fatty acid biosynthesis, elongation (M00083)
  CAM (Crassulacean acid metabolism), dark (M00168)
  Pyruvate oxidation, pyruvate => acetyl-CoA (M00307)
  Phosphatidylethanolamine (PE) biosynthesis, PA => PS => PE (M00093)
  Arginine biosynthesis, ornithine => arginine (M00844)
  dTDP-L-Rha biosynthesis, Glc-1P => dTDP-L-Rha (M00793)
  Lipoic acid biosynthesis, plants and bacteria, octanoyl-ACP => dihydrolipoyl-E2/H (M00881)
  Hydroxyproline degradation, trans-4-hydroxy-L-proline => 2-oxoglutarate (M00948)
  Proline degradation, proline => glutamate (M00970)
  Proline metabolism (M00972)
  UDP-GlcNAc biosynthesis, prokaryotes, Fru-6P => UDP-GlcNAc (M00909)
  Pyridoxal phosphate biosynthesis, R5P + glyceraldehyde-3P + glutamine => pyridoxal-P (M00916)
  UDP-MurNAc biosynthesis, Fru-6P => UDP-MurNAc (M00995)
  PreQ1 biosynthesis, GTP => 7-Aminomethyl-7-deazaguanine (M00988)
  Ornithine-ammonia cycle (M00978)
  Methylcitrate cycle (M00982)

## Related pathways
  Glycolysis / Gluconeogenesis; Citrate cycle (TCA cycle); Pentose phosphate pathway; Pentose and glucuronate interconversions; Fructose and mannose metabolism; Galactose metabolism; Ascorbate and aldarate metabolism; Fatty acid biosynthesis; Fatty acid degradation; Mycolic acid biosynthesis; Steroid biosynthesis; Ubiquinone and other terpenoid-quinone biosynthesis; Oxidative phosphorylation; Arginine biosynthesis; Purine metabolism; Pyrimidine metabolism; Alanine, aspartate and glutamate metabolism; Glycine, serine and threonine metabolism; Monobactam biosynthesis; Cysteine and methionine metabolism; Valine, leucine and isoleucine degradation; Valine, leucine and isoleucine biosynthesis; Lysine biosynthesis; Lysine degradation; Penicillin and cephalosporin biosynthesis; Arginine and proline metabolism; Carbapenem biosynthesis; Histidine metabolism; Tyrosine metabolism; Phenylalanine metabolism; Chlorocyclohexane and chlorobenzene degradation; Benzoate degradation; Fluorobenzoate degradation; Tryptophan metabolism; Phenylalanine, tyrosine and tryptophan biosynthesis; Novobiocin biosynthesis; Phenazine biosynthesis; beta-Alanine metabolism; Taurine and hypotaurine metabolism; Phosphonate and phosphinate metabolism; Selenocompound metabolism; Cyanoamino acid metabolism; D-Amino acid metabolism; Glutathione metabolism; Starch and sucrose metabolism; Other glycan degradation; Amino sugar and nucleotide sugar metabolism; Streptomycin biosynthesis; Polyketide sugar unit biosynthesis; Acarbose and validamycin biosynthesis; Lipopolysaccharide biosynthesis; Biosynthesis of various nucleotide sugars; Exopolysaccharide biosynthesis; Peptidoglycan biosynthesis; Teichoic acid biosynthesis; Glycerolipid metabolism; Inositol phosphate metabolism; Glycerophospholipid metabolism; Sulfoquinovose metabolism; Sphingolipid metabolism; Pyruvate metabolism; Xylene degradation; Toluene degradation; Chloroalkane and chloroalkene degradation; Naphthalene degradation; Aminobenzoate degradation; Glyoxylate and dicarboxylate metabolism; Nitrotoluene degradation; Propanoate metabolism; Styrene degradation; Butanoate metabolism; C5-Branched dibasic acid metabolism; One carbon pool by folate; Methane metabolism; Carbon fixation by Calvin cycle; Other carbon fixation pathways; Thiamine metabolism; Riboflavin metabolism; Vitamin B6 metabolism; Nicotinate and nicotinamide metabolism; Pantothenate and CoA biosynthesis; Biotin metabolism; Lipoic acid metabolism; Folate biosynthesis; Atrazine degradation; Porphyrin metabolism; Terpenoid backbone biosynthesis; Carotenoid biosynthesis; Sesquiterpenoid and triterpenoid biosynthesis; Nitrogen metabolism; Sulfur metabolism; Degradation of flavonoids; Biosynthesis of various plant secondary metabolites; Biosynthesis of siderophore group nonribosomal peptides
